Organism: Drosophila melanogaster
Category: Metabolic

Description:
A triglyceride (TG, triacylglycerol, TAG, or triacylglyceride) is an ester derived from glycerol and three fatty acids. Triglycerides are the main constituents of body fat in humans and other animals, as well as vegetable fat (Wikipedia). De novo biosynthesis of triglycerides is also known as the phosphatidic acid pathway. All membrane-localized enzymes are coloured dark green in the image. First, dihydroxyacetone phosphate (or glycerone phosphate) from glycolysis is used by the cytoplasmic enzyme glycerol-3-phosphate dehydrogenase [NAD(+)] to synthesize sn-glycerol 3-phosphate. Second, the mitochondrial outer membrane enzyme glycerol-3-phosphate acyltransferase esterifies an acyl-group to the sn-1 position of sn-glycerol 3-phosphate to form 1-acyl-sn-glycerol 3-phosphate (lysophosphatidic acid or LPA). The next three steps are localized to the endoplasmic reticulum membrane. The enzyme 1-acyl-sn-glycerol-3-phosphate acyltransferase converts LPA into phosphatidic acid (1,2-diacyl-sn-glycerol 3-phosphate) by esterifying an acyl-group to the sn-2 position of the glycerol backbone. Next, phosphatidate phosphatase catalyzes the conversion of phosphatidic acid into diacylglycerol. Last, the enzyme diacylglycerol O-acyltransferase synthesizes triacylglycerol from diacylglycerol and a fatty acyl-CoA.

Reactions and transport:
1. NADH + Dihydroxyacetone phosphate + Hydrogen Ion => NAD + Glycerol 3-phosphate; enzyme: Glycerol-3-phosphate dehydrogenase [NAD(+)], cytoplasmic (Gpdh)
2. Tetradecanoyl-CoA + Glycerol 3-phosphate => Coenzyme A + LPA(14:0/0:0); enzyme: BcDNA.GH07066 (mino)
3. Transport: LPA(14:0/0:0) [Mitochondrial Outer Membrane] => LPA(14:0/0:0) [Endoplasmic Reticulum Membrane]
4. Pentadecanoyl-CoA + LPA(14:0/0:0) => Coenzyme A + PA(14:0/15:0); enzyme: 1-acyl-sn-glycerol-3-phosphate acyltransferase (Agpat1)
5. Water + PA(14:0/15:0) => DG(14:0/15:0/0:0) + Phosphate; enzyme: Phosphatidate phosphatase (wun)
6. Palmityl-CoA + DG(14:0/15:0/0:0) => Coenzyme A + TG(14:0/15:0/16:0); enzyme: O-acyltransferase (CG8112)

Linked pathways:
Glycolysis via Dihydroxyacetone phosphate

Proteins:
Putative phosphatidate phosphatase (wun, Q9V576); BcDNA.GH07066 (mino, Q9Y137); O-acyltransferase (CG8112, Q8MYW9); 1-acyl-sn-glycerol-3-phosphate acyltransferase (Agpat1, Q9VYJ4); Glycerol-3-phosphate dehydrogenase [NAD(+)], cytoplasmic (Gpdh, Q9VML0)

Metabolites:
Coenzyme A; DG(14:0/15:0/0:0); Dihydroxyacetone phosphate; Glycerol 3-phosphate; Hydrogen Ion; LPA(14:0/0:0); NAD; NADH; PA(14:0/15:0); Palmityl-CoA; Pentadecanoyl-CoA; Phosphate; TG(14:0/15:0/16:0); Tetradecanoyl-CoA; Water

References:
PMID 8944226, PMID 21676256

Pathway: De Novo Triacylglycerol Biosynthesis TG(14:0/15:0/16:0) (SMP0095733, PW096756)